One subsystem of Generated by homology with MetaCyc database (JunGeng/Microbiota-D3), a genome-scale metabolic model of Alistipes sp. HGB5: 4 reactions and 7 genes.

1. fumarase;fumarate hydratase;fumarase C;fumarase A;fumarase B, EC 4.2.1.2
   (S)-malate <-> fumarate + H2O  (system)
   Genes: WP_009596757.1
   Rhea 12463; KEGG R01082

2. fumarate reductase, EC 1.3.5.4
   fumarate + MQH2 <-> Menaquinones + succinate  (system)
   Genes: WP_009597473.1

3. 2-oxoglutarate synthase;2-oxoglutarate:acceptor oxidoreductase;2-oxoglutarate:ferredoxin oxidoreductase, EC 1.2.7.3
   2-oxoglutarate + coenzyme A + 2 Oxidized-ferredoxins <-> CO2 + H+ + 2 Reduced-ferredoxins + succinyl-CoA  (system)
   Genes: WP_009596245.1 or WP_009596266.1 or WP_009598236.1 or WP_009598287.1
   Rhea 17300; KEGG R01197

4. pyruvate synthase;pyruvate:ferredoxin oxidoreductase;pyruvate ferredoxin oxidoreductase;pyruvate-ferredoxin oxidoreductase, EC 1.2.7.1
   coenzyme A + 2 Oxidized-ferredoxins + pyruvate <-> acetyl-CoA + CO2 + H+ + 2 Reduced-ferredoxins  (system)
   Genes: WP_009598917.1
   Rhea 12768; KEGG R01196

Subsystem: reductive TCA cycle I